Glycerophospholipid metabolism in an organism or community that the file does not name
Subsystem of B_bin.2 (SizheQiu/OralMicroIX), a genome-scale metabolic model of an organism or community that the file does not name. It holds 35 reactions and 9 genes.
The model file names no subsystems; reactions are grouped by the subsystem or pathway that their identifiers have in BiGG, VMH, KEGG or MetaCyc, so a group may be only a fragment of its pathway.

reaction | equation | compartment | EC | gene rule | PMID
2AGPGAT120: 2-acyl-glycerophospho-glycerol acyltransferase (n-C12:0) | 2-Acyl-sn-glycero-3-phosphoglycerol (n-C12:0) + ATP + Dodecanoate (n-C12:0) -> AMP + Phosphatidylglycerol (didodecanoyl, n-C12:0) + Diphosphate | cytosol | - | - | -
2AGPGAT140: 2-acyl-glycerophospho-glycerol acyltransferase (n-C14:0) | 2-Acyl-sn-glycero-3-phosphoglycerol (n-C14:0) + ATP + Tetradecanoate (n-C14:0) -> AMP + Phosphatidylglycerol (ditetradecanoyl, n-C14:0) + Diphosphate | cytosol | - | - | -
2AGPGAT141: 2-acyl-glycerophospho-glycerol acyltransferase (n-C14:1) | 2-Acyl-sn-glycero-3-phosphoglycerol (n-C14:1) + ATP + Tetradecenoate (n-C14:1) -> AMP + Phosphatidylglycerol (ditetradec-7-enoyl, n-C14:1) + Diphosphate | cytosol | - | - | -
2AGPGAT180: 2-acyl-glycerophospho-glycerol acyltransferase (n-C18:0) | 2-Acyl-sn-glycero-3-phosphoglycerol (n-C18:0) + ATP + Octadecanoate (n-C18:0) -> AMP + Phosphatidylglycerol (dioctadecanoyl, n-C18:0) + Diphosphate | cytosol | - | - | -
ACPPAT160: Acyl-(acyl carrier protein):phosphate acyltransferase (C16:0) | H+ + Palmitoyl-ACP (n-C16:0ACP) + Phosphate -> Acyl carrier protein + Hexadecanoyl-phosphate (n-C16:0) | cytosol | - | k141_999916_length_62521_cov_10_0000_60 | -
APG3PAT160: Acyl-phosphate:glycerol-3-phosphate acyltransferase (C16:0) | Glycerol 3-phosphate + Hexadecanoyl-phosphate (n-C16:0) -> 1-hexadecanoyl-sn-glycerol 3-phosphate + H+ + Phosphate | cytosol | - | k141_1197126_length_19099_cov_11_0000_7 | -
AGPAT160: 1-hexadecanoyl-sn-glycerol 3-phosphate O-acyltransferase (n-C16:0) | 1-hexadecanoyl-sn-glycerol 3-phosphate + Palmitoyl-ACP (n-C16:0ACP) -> Acyl carrier protein + 1,2-dihexadecanoyl-sn-glycerol 3-phosphate | cytosol | 2.3.1.51 | k141_3480739_length_5540_cov_10_0000_5 | -
DASYN160: CDP-diacylglycerol synthetase (n-C16:0) | CTP + H+ + 1,2-dihexadecanoyl-sn-glycerol 3-phosphate -> CDP-1,2-dihexadecanoylglycerol + Diphosphate | cytosol | 2.7.7.41 | k141_3259917_length_18232_cov_9_0000_8 | -
PSSA160: Phosphatidylserine syntase (n-C16:0) | CDP-1,2-dihexadecanoylglycerol + L-Serine -> CMP + H+ + Phosphatidylserine (dihexadecanoyl, n-C16:0) | cytosol | 2.7.8.8 | k141_3585961_length_30929_cov_10_0000_14 | -
PSD160: Phosphatidylserine decarboxylase (n-C16:0) | H+ + Phosphatidylserine (dihexadecanoyl, n-C16:0) -> CO2 + Phosphatidylethanolamine (dihexadecanoyl, n-C16:0) | cytosol | 4.1.1.65 | k141_3585961_length_30929_cov_10_0000_15 | -
ACPPAT181: Acyl-(acyl carrier protein):phosphate acyltransferase (C18:1) | H+ + Cis-octadec-11-enoyl-[acyl-carrier protein] (n-C18:1) + Phosphate -> Acyl carrier protein + Octadecanoyl-phosphate (n-C18:1) | cytosol | - | k141_999916_length_62521_cov_10_0000_60 | -
APG3PAT181: Acyl-phosphate:glycerol-3-phosphate acyltransferase (C18:1) | Glycerol 3-phosphate + Octadecanoyl-phosphate (n-C18:1) -> 1-octadec-11-enoyl-sn-glycerol 3-phosphate + H+ + Phosphate | cytosol | - | k141_1197126_length_19099_cov_11_0000_7 | -
AGPAT181: 1-octadec-7-enoyl-sn-glycerol 3-phosphate O-acyltransferase (n-C18:1) | 1-octadec-11-enoyl-sn-glycerol 3-phosphate + Cis-octadec-11-enoyl-[acyl-carrier protein] (n-C18:1) -> Acyl carrier protein + 1,2-dioctadec-11-enoyl-sn-glycerol 3-phosphate | cytosol | 2.3.1.51 | k141_3480739_length_5540_cov_10_0000_5 | -
DASYN181: CDP-diacylglycerol synthetase (n-C18:1) | CTP + H+ + 1,2-dioctadec-11-enoyl-sn-glycerol 3-phosphate -> CDP-1,2-dioctadec-11-enoylglycerol + Diphosphate | cytosol | 2.7.7.41 | k141_3259917_length_18232_cov_9_0000_8 | -
PSSA181: Phosphatidylserine syntase (n-C18:1) | CDP-1,2-dioctadec-11-enoylglycerol + L-Serine -> CMP + H+ + Phosphatidylserine (dioctadec-11-enoyl, n-C18:1) | cytosol | 2.7.8.8 | k141_3585961_length_30929_cov_10_0000_14 | -
PSD181: Phosphatidylserine decarboxylase (n-C18:1) | H+ + Phosphatidylserine (dioctadec-11-enoyl, n-C18:1) -> CO2 + Phosphatidylethanolamine (dioctadec-11-enoyl, n-C18:1) | cytosol | 4.1.1.65 | k141_3585961_length_30929_cov_10_0000_15 | -
DAGK161: Diacylglycerol kinase (n-C16:1) | 1,2-Diacyl-sn-glycerol (dihexadec-9-enoyl, n-C16:1) + ATP -> ADP + H+ + 1,2-dihexadec-9-enoyl-sn-glycerol 3-phosphate | cytosol | - | - | -
DASYN161: CDP-diacylglycerol synthetase (n-C16:1) | CTP + H+ + 1,2-dihexadec-9-enoyl-sn-glycerol 3-phosphate -> CDP-1,2-dihexadec-9-enoylglycerol + Diphosphate | cytosol | 2.7.7.41 | k141_3259917_length_18232_cov_9_0000_8 | -
PGSA161: Phosphatidylglycerol synthase (n-C16:1) | CDP-1,2-dihexadec-9-enoylglycerol + Glycerol 3-phosphate -> CMP + H+ + Phosphatidylglycerophosphate (dihexadec-9-enoyl, n-C16:1) | cytosol | 2.7.8.5 | k141_3663145_length_13135_cov_9_0000_9 | -
PGPP161: Phosphatidylglycerol phosphate phosphatase (n-C16:1) | H2O + Phosphatidylglycerophosphate (dihexadec-9-enoyl, n-C16:1) -> Phosphatidylglycerol (dihexadec-9-enoyl, n-C16:1) + Phosphate | cytosol | 3.1.3.27 | - | -
G3PD1ir: Glycerol 3 phosphate dehydrogenase  NAD | Dihydroxyacetone phosphate + H+ + Nicotinamide adenine dinucleotide - reduced <-> Glycerol 3-phosphate + Nicotinamide adenine dinucleotide | cytosol | 1.1.1.8, 1.1.1.94 | k141_1197126_length_19099_cov_11_0000_8 | -
G3PAT160: Glycerol-3-phosphate acyltransferase (C16:0) | Glycerol 3-phosphate + Palmitoyl-ACP (n-C16:0ACP) -> 1-hexadecanoyl-sn-glycerol 3-phosphate + Acyl carrier protein | cytosol | 2.3.1.15 | k141_396080_length_38304_cov_9_9327_7 or k141_999916_length_62521_cov_10_0000_60 | -
G3PAT181: Glycerol-3-phosphate acyltransferase (C18:1) | Glycerol 3-phosphate + Cis-octadec-11-enoyl-[acyl-carrier protein] (n-C18:1) -> 1-octadec-11-enoyl-sn-glycerol 3-phosphate + Acyl carrier protein | cytosol | 2.3.1.15 | k141_396080_length_38304_cov_9_9327_7 or k141_999916_length_62521_cov_10_0000_60 | -
LPLIPAL2A181: Lysophospholipase L2 (2-acylglycerophosphotidate, n-C18:1) | 2-octadec-11-enoyl-sn-glycerol 3-phosphate + H2O -> Glycerol 3-phosphate + 2 H+ + Octadecenoate (n-C18:1) | cytosol | - | - | -
LPLIPAL2E181: Lysophospholipase L2 (2-acylglycerophosphoethanolamine, n-C18:1) | 2-Acyl-sn-glycero-3-phosphoethanolamine (n-C18:1) + H2O -> Sn-Glycero-3-phosphoethanolamine + H+ + Octadecenoate (n-C18:1) | cytosol | - | - | -
GPDDA2: Glycerophosphodiester phosphodiesterase (Glycerophosphoethanolamine) | Sn-Glycero-3-phosphoethanolamine + H2O -> Ethanolamine + Glycerol 3-phosphate + H+ | cytosol | 3.1.4.2, 3.1.4.46 | - | -
PLIPA1A181pp: Phospholipase A1 (phosphatidate, n-C18:1) (periplasm) | H2O + 1,2-dioctadec-11-enoyl-sn-glycerol 3-phosphate -> 2-octadec-11-enoyl-sn-glycerol 3-phosphate + Octadecenoate (n-C18:1) | periplasm | - | - | -
PLIPA1E181pp: Phospholipase A1 (phosphatidylethanolamine, n-C18:1) (periplasm) | H2O + Phosphatidylethanolamine (dioctadec-11-enoyl, n-C18:1) -> 2-Acyl-sn-glycero-3-phosphoethanolamine (n-C18:1) + H+ + Octadecenoate (n-C18:1) | periplasm | - | - | -
PLIPA1G120pp: Phospholipase A1 (phosphatidylglycerol, n-C12:0) (periplasm) | H2O + Phosphatidylglycerol (didodecanoyl, n-C12:0) -> 2-Acyl-sn-glycero-3-phosphoglycerol (n-C12:0) + Dodecanoate (n-C12:0) + H+ | periplasm | - | - | -
PLIPA1G140pp: Phospholipase A1 (phosphatidylglycerol, n-C14:0) (periplasm) | H2O + Phosphatidylglycerol (ditetradecanoyl, n-C14:0) -> 2-Acyl-sn-glycero-3-phosphoglycerol (n-C14:0) + H+ + Tetradecanoate (n-C14:0) | periplasm | - | - | -
PLIPA1G141pp: Phospholipase A1 (phosphatidylglycerol, n-C14:1) (periplasm) | H2O + Phosphatidylglycerol (ditetradec-7-enoyl, n-C14:1) -> 2-Acyl-sn-glycero-3-phosphoglycerol (n-C14:1) + H+ + Tetradecenoate (n-C14:1) | periplasm | - | - | -
PLIPA1G180pp: Phospholipase A1 (phosphatidylglycerol, n-C18:0) (periplasm) | H2O + Phosphatidylglycerol (dioctadecanoyl, n-C18:0) -> 2-Acyl-sn-glycero-3-phosphoglycerol (n-C18:0) + H+ + Octadecanoate (n-C18:0) | periplasm | - | - | -
CLPNH161pp: Cardiolipin hydrolase (periplasm, n-C16:1) | Cardiolipin (tetrahexadec-9-enoyl, n-C16:1) + H2O -> H+ + 1,2-dihexadec-9-enoyl-sn-glycerol 3-phosphate + Phosphatidylglycerol (dihexadec-9-enoyl, n-C16:1) | periplasm | - | - | -
PAPA161pp: Phosphatidate phosphatase (periplasmic, n-C16:1) | H2O + 1,2-dihexadec-9-enoyl-sn-glycerol 3-phosphate -> 1,2-Diacyl-sn-glycerol (dihexadec-9-enoyl, n-C16:1) + Phosphate | periplasm | - | - | -
CLPNS161pp: Cardiolipin synthase (periplasmic, n-C16:1) | 2 Phosphatidylglycerol (dihexadec-9-enoyl, n-C16:1) <-> Cardiolipin (tetrahexadec-9-enoyl, n-C16:1) + Glycerol | periplasm | - | - | -

Genes: k141_999916_length_62521_cov_10_0000_60, k141_3480739_length_5540_cov_10_0000_5, k141_1197126_length_19099_cov_11_0000_7, k141_3259917_length_18232_cov_9_0000_8, k141_396080_length_38304_cov_9_9327_7, k141_1197126_length_19099_cov_11_0000_8, k141_3663145_length_13135_cov_9_0000_9, k141_3585961_length_30929_cov_10_0000_15, k141_3585961_length_30929_cov_10_0000_14